AGORA2 Ruminiclostridium thermocellum DSM 1313: Pyruvate metabolism
Organism: Ruminiclostridium thermocellum DSM 1313
15 reactions and 25 genes.

reaction | equation | compartment | EC | gene rule | PMID
AACGLYDH: aldehyde dehydrogenase (aminoacetaldehyde, nad[c]) | Aminoacetaldehyde + Water + Nicotinamide adenine dinucleotide <=> Glycine + 2 proton + Nicotinamide adenine dinucleotide - reduced | cytosol | 1.2.1.3 | CLO1313_RS14795 | -
ACALD: acetaldehyde dehydrogenase (acetylating) | Acetaldehyde + Coenzyme A + Nicotinamide adenine dinucleotide <=> Acetyl-CoA + proton + Nicotinamide adenine dinucleotide - reduced | cytosol | 1.2.1.10 | CLO1313_RS09095 | -
ACCOACL: Acetyl-CoA:carbon-dioxide ligase (ADP-forming) | Acetyl-CoA + Carboxybiotin-carboxyl-carrier protein => Holocarboxylase (biotin covalent bound to Lys residue of apoC) + Malonyl-CoA | cytosol | 6.4.1.2 | CLO1313_RS07700 and CLO1313_RS07700 | -
POR4: Pyruvate-flavodoxin oxidoreductase (EC 1.2.7.-) | Acetyl-CoA + Carbon dioxide + Reduced ferredoxin <=> Coenzyme A + Oxidized ferredoxin + proton + Pyruvate | cytosol | 1.2.7.1 | (CLO1313_RS00115 or CLO1313_RS01935) or (CLO1313_RS01950 or CLO1313_RS00130) or (CLO1313_RS01945 or CLO1313_RS00125) or (CLO1313_RS00120 or CLO1313_RS01940) or CLO1313_RS03485 | -
PFL: pyruvate formate lyase | Coenzyme A + Pyruvate => Acetyl-CoA + Formate | cytosol | 2.3.1.54 | CLO1313_RS08685 or CLO1313_RS08680 | -
PTAr: phosphotransacetylase | Acetyl-CoA + hydrogenphosphate <=> Acetyl phosphate + Coenzyme A | cytosol | 2.3.1.8 | CLO1313_RS06030 | -
ACKr: acetate kinase | Acetate + ATP <=> Acetyl phosphate + ADP | cytosol | 2.7.2.1 | CLO1313_RS06035 | -
ALCD19: alcohol dehydrogenase (glycerol) | D-Glyceraldehyde + proton + Nicotinamide adenine dinucleotide - reduced <=> Glycerol + Nicotinamide adenine dinucleotide | cytosol | 1.1.1.1 | CLO1313_RS09240 or CLO1313_RS09095 or CLO1313_RS09270 | -
ALCD4: alcohol dehydrogenase (butanol) | butanol + Nicotinamide adenine dinucleotide <=> Butanal + proton + Nicotinamide adenine dinucleotide - reduced | cytosol | 1.1.1.- | unknown gene and CLO1313_RS10800 | -
GLYOX: Hydroxyacylglutathione Hydrolase | Water + (R)-S-lactoylglutathionate(1-) => Reduced glutathione + proton + D-lactate | cytosol | 3.1.2.6 | CLO1313_RS12245 or CLO1313_RS04665 | -
L_LACD: L-Lactate dehydrogenase, irreversible | 2 Ferricytochrome c + L-lactate => 2 Ferrocytochrome C + 2 proton + Pyruvate | cytosol | - | CLO1313_RS09495 or CLO1313_RS05890 | -
L_LACD2: L-Lactate dehydrogenase (ubiquinone) | L-lactate + Ubiquinone-8 => Pyruvate + Ubiquinol-8 | cytosol | 1.1.2.3 | CLO1313_RS05890 or CLO1313_RS09495 | -
L_LACD3: L-Lactate dehydrogenase (menaquinone) | L-lactate + Menaquinone 8 => Menaquinol 8 + Pyruvate | cytosol | 1.1.2.3 | CLO1313_RS09495 or CLO1313_RS05890 | -
ME2: Malic Enzyme (NADP) | L-malate + Nicotinamide adenine dinucleotide phosphate => Carbon dioxide + Nicotinamide adenine dinucleotide phosphate - reduced + Pyruvate | cytosol | 1.1.1.40 | CLO1313_RS09500 | -
MGSA: Methylglyoxal Synthase | Dihydroxyacetone phosphate => methylglyoxal + hydrogenphosphate | cytosol | 4.2.3.3 | CLO1313_RS10830 | -